UDP-alpha-D-galactose biosynthesis in an organism or community that the file does not name
Subsystem of miBC2022_Pumilibacter_muris_CLA_AA_M08-draft (thh32/MiMiC2), a genome-scale metabolic model of an organism or community that the file does not name. It holds 3 reactions and 1 gene.

reaction | equation | compartment | EC | gene rule | PMID
UDPglucose 4-epimerase | UDP-glucose ⇌ UDP-galactose | cytosol | 5.1.3.2 | NODE_1_length_542186_cov_348.989008_93371_94387 | -
UDP-N-acetyl-D-glucosamine 4-epimerase | UDP-N-acetylglucosamine ⇌ UDP-N-acetyl-D-galactosamine | cytosol | 5.1.3.7 | NODE_1_length_542186_cov_348.989008_93371_94387 | -
dTDPglucose 4-epimerase | dTDPglucose ⇌ dTDP-galactose | cytosol | 5.1.3.2 | NODE_1_length_542186_cov_348.989008_93371_94387 | -